lane122s000532_bin.1.p (franciscozorrilla/soil_auxo): Histidine metabolism
Organism: an organism or community that the file does not name
12 reactions and 13 genes.
The model file names no subsystems; reactions are grouped by the subsystem or pathway that their identifiers have in BiGG, VMH, KEGG or MetaCyc, so a group may be only a fragment of its pathway.

1. Histidinol-phosphatase (HISTP), EC 3.1.3.15
   H2O + L-Histidinol phosphate => L-Histidinol + Phosphate  (cytosol)
   Genes: NODE_2_length_1413223_cov_135_813849_538

2. Histidinol dehydrogenase (HISTD), EC 1.1.1.23
   H2O + L-Histidinol + 2 NAD+ => 3 H+ + L-Histidine + 2 NADH  (cytosol)
   Genes: NODE_2_length_1413223_cov_135_813849_531

3. Histidase r (HISDr), EC 4.3.1.3
   L-Histidine => Ammonium + Urocanate  (cytosol)
   Genes: NODE_1_length_1542392_cov_147_430823_1268

4. Urocanase (URCN), EC 4.2.1.49
   H2O + Urocanate => 4-Imidazolone-5-propanoate  (cytosol)
   Genes: NODE_1_length_1542392_cov_147_430823_1269

5. Imidazolonepropionase (IZPN), EC 3.5.2.7
   4-Imidazolone-5-propanoate + H2O => N-Formimidoyl-L-glutamate  (cytosol)
   Genes: NODE_1_length_1542392_cov_147_430823_1433

6. Phosphoribosylpyrophosphate synthetase (PRPPS), EC 2.7.6.1
   ATP + Alpha-D-Ribose 5-phosphate <=> AMP + H+ + 5-Phospho-alpha-D-ribose 1-diphosphate  (cytosol)
   Genes: NODE_11_length_48513_cov_170_153956_28

7. ATP phosphoribosyltransferase (ATPPRT), EC 2.4.2.17
   ATP + 5-Phospho-alpha-D-ribose 1-diphosphate => Diphosphate + 1-(5-Phosphoribosyl)-ATP  (cytosol)
   Genes: NODE_2_length_1413223_cov_135_813849_530

8. Phosphoribosyl-ATP pyrophosphatase (PRATPP), EC 3.6.1.31
   H2O + 1-(5-Phosphoribosyl)-ATP => H+ + Diphosphate + 1-(5-Phosphoribosyl)-AMP  (cytosol)
   Genes: NODE_2_length_1413223_cov_135_813849_536 or NODE_2_length_1413223_cov_135_813849_537

9. Phosphoribosyl-AMP cyclohydrolase (PRAMPC), EC 3.5.4.19
   H2O + 1-(5-Phosphoribosyl)-AMP => 1-(5-Phosphoribosyl)-5-[(5-phosphoribosylamino)methylideneamino]imidazole-4-carboxamide  (cytosol)
   Genes: NODE_2_length_1413223_cov_135_813849_536

10. 1-(5-phosphoribosyl)-5-[(5-phosphoribosylamino)methylideneamino)imidazole-4-carboxamide isomerase (PRMICI), EC 5.3.1.16
   1-(5-Phosphoribosyl)-5-[(5-phosphoribosylamino)methylideneamino]imidazole-4-carboxamide <=> 5-[(5-phospho-1-deoxyribulos-1-ylamino)methylideneamino]-1-(5-phosphoribosyl)imidazole-4-carboxamide  (cytosol)
   Genes: NODE_2_length_1413223_cov_135_813849_534

11. Imidazole-glycerol-3-phosphate synthase (IG3PS), EC 2.4.2.-, 4.1.3.-
   L-Glutamine + 5-[(5-phospho-1-deoxyribulos-1-ylamino)methylideneamino]-1-(5-phosphoribosyl)imidazole-4-carboxamide => 5-Amino-1-(5-Phospho-D-ribosyl)imidazole-4-carboxamide + D-erythro-1-(Imidazol-4-yl)glycerol 3-phosphate + L-Glutamate + H+  (cytosol)
   Genes: NODE_2_length_1413223_cov_135_813849_535 or (NODE_2_length_1413223_cov_135_813849_533 and NODE_2_length_1413223_cov_135_813849_535)

12. Imidazoleglycerol-phosphate dehydratase (IGPDH), EC 4.2.1.19
   D-erythro-1-(Imidazol-4-yl)glycerol 3-phosphate => H2O + 3-(Imidazol-4-yl)-2-oxopropyl phosphate  (cytosol)
   Genes: NODE_2_length_1413223_cov_135_813849_532

Genes: NODE_2_length_1413223_cov_135_813849_530, NODE_1_length_1542392_cov_147_430823_1268, NODE_2_length_1413223_cov_135_813849_531, NODE_2_length_1413223_cov_135_813849_538, NODE_2_length_1413223_cov_135_813849_535, NODE_2_length_1413223_cov_135_813849_533, NODE_2_length_1413223_cov_135_813849_532, NODE_1_length_1542392_cov_147_430823_1433, NODE_2_length_1413223_cov_135_813849_536, NODE_2_length_1413223_cov_135_813849_537, NODE_2_length_1413223_cov_135_813849_534, NODE_11_length_48513_cov_170_153956_28, NODE_1_length_1542392_cov_147_430823_1269